Terpenoid backbone biosynthesis in an organism or community that the file does not name
Subsystem of unknown_taxon_SEED_model (freiburgermsu/CommScores), a genome-scale metabolic model of an organism or community that the file does not name. It holds 12 reactions and 17 genes.
The model file names no subsystems; reactions are grouped by the subsystem or pathway that their identifiers have in BiGG, VMH, KEGG or MetaCyc, so a group may be only a fragment of its pathway.

- NADPH + H+ + 1-Hydroxy-2-methyl-2-butenyl 4-diphosphate → H2O + NADP + DMAPP in the cytosol. dimethyallyl diphosphate:NADP+ oxidoreductase (EC 1.17.1.2), encoded by RP1_S2_assembly.RAST.CDS.3411 or RP1_S2_assembly.RAST.CDS.3411_mRNA.
- Isopentenyldiphosphate ⇌ DMAPP in the cytosol. Isopentenyl-diphosphate delta3-delta2-isomerase (EC 5.3.3.2), encoded by RP1_S2_assembly.RAST.CDS.2716 or RP1_S2_assembly.RAST.CDS.2716_mRNA or RP1_S2_assembly.RAST.CDS.377 or RP1_S2_assembly.RAST.CDS.377_mRNA.
- Isopentenyldiphosphate + DMAPP → PPi + H+ + Geranyldiphosphate in the cytosol. Dimethylallyl-diphosphate:isopentenyl-diphosphate (EC 2.5.1.1), encoded by RP1_S2_assembly.RAST.CDS.4080.
- Isopentenyldiphosphate + Geranyldiphosphate → PPi + H+ + Farnesyldiphosphate in the cytosol. Geranyl-diphosphate:isopentenyl-diphosphate geranyltrans-transferase (EC 2.5.1.10), encoded by RP1_S2_assembly.RAST.CDS.4080.
- 5 Isopentenyldiphosphate + Farnesyldiphosphate → 5 PPi + 5 H+ + Farnesylfarnesylgeraniol in the cytosol. 2E 6E farnesyl diphosphate isopentenyl diphosphate farnesyltranstransferase adding 5 isopentenyl units (EC 2.5.1.90), encoded by RP1_S2_assembly.RAST.CDS.2413 or RP1_S2_assembly.RAST.CDS.2413_mRNA.
- NADP + 2-C-methyl-D-erythritol4-phosphate ⇌ NADPH + H+ + 1-deoxy-D-xylulose5-phosphate in the cytosol. 1-Deoxy-D-xylulose-5-phosphate isomeroreductase (EC 1.1.1.267), encoded by RP1_S2_assembly.RAST.CDS.3236 or RP1_S2_assembly.RAST.CDS.3236_mRNA.
- NADH + H+ + 1-Hydroxy-2-methyl-2-butenyl 4-diphosphate → H2O + NAD + DMAPP in the cytosol. 1-hydroxy-2-methyl-2-(E)-butenyl 4-diphosphate reductase (dmpp) (EC 1.17.1.2), encoded by (RP1_S2_assembly.RAST.CDS.3411 or RP1_S2_assembly.RAST.CDS.3411_mRNA) or RP1_S2_assembly.RAST.CDS.3411.
- NADH + H+ + 1-Hydroxy-2-methyl-2-butenyl 4-diphosphate → H2O + NAD + Isopentenyldiphosphate in the cytosol. isopentenyl diphosphate NAD plus oxidoreductase (EC 1.17.1.2), encoded by RP1_S2_assembly.RAST.CDS.3411 or RP1_S2_assembly.RAST.CDS.3411_mRNA.
- CTP + 2-C-methyl-D-erythritol4-phosphate → PPi + 4--cytidine5-diphospho-2-C-methyl-D-erythritol in the cytosol. CTP: 2-C-Methyl-D-erythritol 4-phosphate cytidylyltransferase (EC 2.7.7.60), encoded by RP1_S2_assembly.RAST.CDS.4635 or RP1_S2_assembly.RAST.CDS.4635_mRNA.
- ATP + 4--cytidine5-diphospho-2-C-methyl-D-erythritol → ADP + H+ + 2-phospho-4--cytidine5-diphospho-2-C-methyl-D-erythritol in the cytosol. ATP 4 Cytidine 5 diphospho 2 C methyl D erythritol 2 phosphotransferase (EC 2.7.1.148), encoded by RP1_S2_assembly.RAST.CDS.1016 or RP1_S2_assembly.RAST.CDS.1016_mRNA.
- 2-phospho-4--cytidine5-diphospho-2-C-methyl-D-erythritol ⇌ CMP + 2-C-methyl-D-erythritol2-4-cyclodiphosphate in the cytosol. 2 Phospho 4 cytidine 5 diphospho 2 C methyl D erythritol CMP lyase cyclizing (EC 4.6.1.12), encoded by RP1_S2_assembly.RAST.CDS.4634 or RP1_S2_assembly.RAST.CDS.4634_mRNA.
- NADPH + H+ + 1-Hydroxy-2-methyl-2-butenyl 4-diphosphate → H2O + NADP + Isopentenyldiphosphate in the cytosol. isopentenyl-diphosphate:NAD(P)+ oxidoreductase (EC 1.17.1.2), encoded by (RP1_S2_assembly.RAST.CDS.3411 or RP1_S2_assembly.RAST.CDS.3411_mRNA) or RP1_S2_assembly.RAST.CDS.3411.

Genes: RP1_S2_assembly.RAST.CDS.3411, RP1_S2_assembly.RAST.CDS.3411_mRNA, RP1_S2_assembly.RAST.CDS.3236, RP1_S2_assembly.RAST.CDS.3236_mRNA, RP1_S2_assembly.RAST.CDS.2716, RP1_S2_assembly.RAST.CDS.2716_mRNA, RP1_S2_assembly.RAST.CDS.377, RP1_S2_assembly.RAST.CDS.377_mRNA, RP1_S2_assembly.RAST.CDS.4634, RP1_S2_assembly.RAST.CDS.4634_mRNA, RP1_S2_assembly.RAST.CDS.1016, RP1_S2_assembly.RAST.CDS.1016_mRNA, RP1_S2_assembly.RAST.CDS.4635, RP1_S2_assembly.RAST.CDS.4635_mRNA, RP1_S2_assembly.RAST.CDS.4080, RP1_S2_assembly.RAST.CDS.2413, RP1_S2_assembly.RAST.CDS.2413_mRNA